Nitrotoluene degradation - Yersinia pestis Nepal516 (biovar Antiqua)
KEGG pathway ypn00633
Organism: Yersinia pestis Nepal516 (biovar Antiqua) (Prokaryotes > Bacteria > Enterobacteria > Yersinia)
The steps and any description are KEGG's general ones. This genome's genes are matched to them by orthology.
Class: Metabolism > Xenobiotics biodegradation and metabolism

Reactions
* Trinitrotoluene => 4-Hydroxylamino-2,6-dinitrotoluene. Trinitrotoluene + 2 NADPH + 2 H+ <=> 4-Hydroxylamino-2,6-dinitrotoluene + 2 NADP+ + H2O (R08014, EC 1.-.-.-). Catalysed by N-ethylmaleimide reductase: YPN_1834, YPN_2823.
* Trinitrotoluene => 4-Hydroxylamino-2,6-dinitrotoluene. Trinitrotoluene + 2 NADH + 2 H+ <=> 4-Hydroxylamino-2,6-dinitrotoluene + 2 NAD+ + H2O (R08017, EC 1.-.-.-). Catalysed by N-ethylmaleimide reductase: YPN_1834, YPN_2823.
* Trinitrotoluene => 2-Hydroxylamino-4,6-dinitrotoluene. Trinitrotoluene + 2 NADH + 2 H+ <=> 2-Hydroxylamino-4,6-dinitrotoluene + 2 NAD+ + H2O (R08042, EC 1.-.-.-). Catalysed by N-ethylmaleimide reductase: YPN_1834, YPN_2823.
